Butanoate metabolism in Limosilactobacillus reuteri
Subsystem of Lactobacillus reuteri strain 114q (Tjmoutinho/Lactobacillus), a genome-scale metabolic model of Limosilactobacillus reuteri. It holds 3 reactions and 2 genes.
The model file names no subsystems; reactions are grouped by the subsystem or pathway that their identifiers have in BiGG, VMH, KEGG or MetaCyc, so a group may be only a fragment of its pathway.

- NAD + BDOH <-> NADH + H+ + ACTN in the cytosol. (R,R)-Butane-2,3-diol:NAD+ oxidoreductase (EC 1.1.1.4), encoded by 1598_._327_._peg_._558.
- ACTN <-> (S)-Acetoin in the cytosol. (R)-Acetoin racemase (EC 5.1.2.4), encoded by 1598_._327_._peg_._1727.
- NAD + ACTN <-> NADH + H+ + DTYL in the cytosol. Acetoin:NAD+ oxidoreductase (EC 1.1.1.-, 1.1.1.304, 1.1.1.5), encoded by 1598_._327_._peg_._558.

Genes: 1598_._327_._peg_._558, 1598_._327_._peg_._1727